Organism: Homo sapiens
Category: Metabolic

Description
A triglyceride (TG, triacylglycerol, TAG, or triacylglyceride) is an ester derived from glycerol and three fatty acids. Triglycerides are the main constituents of body fat in humans and other animals, as well as vegetable fat. They are also present in the blood to enable the bidirectional transference of adipose fat and blood glucose from the liver, and are a major component of human skin oils. (Wikipedia) De novo biosynthesis of triglycerides is also known as the phosphatidic acid pathway, and it is mainly associated with the liver and adipose tissue. All membrane-localized enzymes are coloured dark green in the image. First, dihydroxyacetone phosphate (or glycerone phosphate) from glycolysis is used by the cytosolic enzyme glycerol-3-phosphate dehydrogenase [NAD(+)] to synthesize sn-glycerol 3-phosphate. Second, the mitochondrial outer membrane enzyme glycerol-3-phosphate acyltransferase esterifies an acyl-group to the sn-1 position of sn-glycerol 3-phosphate to form 1-acyl-sn-glycerol 3-phosphate (lysophosphatidic acid or LPA). The next three steps are localized to the endoplasmic reticulum membrane. The enzyme 1-acyl-sn-glycerol-3-phosphate acyltransferase converts LPA into phosphatidic acid (1,2-diacyl-sn-glycerol 3-phosphate) by esterifying an acyl-group to the sn-2 position of the glycerol backbone. Next, magnesium-dependent phosphatidate phosphatase catalyzes the conversion of phosphatidic acid into diacylglycerol. Last, the enzyme diacylglycerol O-acyltransferase synthesizes triacylglycerol from diacylglycerol and a fatty acyl-CoA.

Steps
1. NADH + Dihydroxyacetone phosphate + Hydrogen Ion => NAD + Glycerol 3-phosphate; catalysed by Glycerol-3-phosphate dehydrogenase [NAD(+)], cytoplasmic (GPD1)
2. Meadoyl-CoA + Glycerol 3-phosphate => Coenzyme A + LPA(20:3(5Z,8Z,11Z)/0:0); catalysed by Glycerol-3-phosphate acyltransferase 1, mitochondrial (GPAM)
3. Nervonoyl-CoA + LPA(20:3(5Z,8Z,11Z)/0:0) => Coenzyme A + PA(20:3(5Z,8Z,11Z)/24:1(15Z)); catalysed by 1-acyl-sn-glycerol-3-phosphate acyltransferase alpha (AGPAT1)
4. PA(20:3(5Z,8Z,11Z)/24:1(15Z)) + Water => DG(20:3(5Z,8Z,11Z)/24:1(15Z)/0:0) + Phosphate; catalysed by Phosphatidate phosphatase LPIN1 (LPIN1)
5. DG(20:3(5Z,8Z,11Z)/24:1(15Z)/0:0) + Meadoyl-CoA => Coenzyme A + TG(20:3(5Z,8Z,11Z)/24:1(15Z)/20:3(5Z,8Z,11Z)); catalysed by Diacylglycerol O-acyltransferase 1 (DGAT1)

Linked pathways
Glycolysis via Dihydroxyacetone phosphate

Proteins
Glycerol-3-phosphate acyltransferase 1, mitochondrial (GPAM, Q9HCL2); Glycerol-3-phosphate dehydrogenase [NAD(+)], cytoplasmic (GPD1, P21695); 1-acyl-sn-glycerol-3-phosphate acyltransferase alpha (AGPAT1, Q99943); Diacylglycerol O-acyltransferase 1 (DGAT1, O75907); Phosphatidate phosphatase LPIN1 (LPIN1, Q14693)

Metabolites
Coenzyme A; DG(20:3(5Z,8Z,11Z)/24:1(15Z)/0:0); Dihydroxyacetone phosphate; Glycerol 3-phosphate; Hydrogen Ion; LPA(20:3(5Z,8Z,11Z)/0:0); Meadoyl-CoA; NAD; NADH; Nervonoyl-CoA; PA(20:3(5Z,8Z,11Z)/24:1(15Z)); Phosphate; TG(20:3(5Z,8Z,11Z)/24:1(15Z)/20:3(5Z,8Z,11Z)); Water

References
PMID 18238778, PMID 21873652, PMID 16214399, PMID 8944226, PMID 24549054, PMID 7772607, PMID 14702039, PMID 17974005

Pathway: De Novo Triacylglycerol Biosynthesis TG(20:3(5Z,8Z,11Z)/24:1(15Z)/20:3(5Z,8Z,11Z)) (SMP0023204, PW024079)